Purine metabolism in Ligilactobacillus ruminis SPM0211
Subsystem of Lactobacillus ruminis SPM0211 (Tjmoutinho/Lactobacillus), a genome-scale metabolic model of Ligilactobacillus ruminis SPM0211. It holds 40 reactions and 40 genes.
The model file names no subsystems; reactions are grouped by the subsystem or pathway that their identifiers have in BiGG, VMH, KEGG or MetaCyc, so a group may be only a fragment of its pathway.

1. ATP phosphohydrolase (protein-secreting), EC 3.6.1.15, 3.6.1.3, 3.6.1.5
   H2O + ATP → ADP + Phosphate + H+  (cytosol)
   Genes: 1040964_._3_._peg_._2009 or 1040964_._3_._peg_._846

2. guanosine-3',5'-bis(diphosphate) 3'-diphosphohydrolase, EC 3.1.7.2
   H2O + Guanosine 3',5'-bis(diphosphate) → PPi + GDP  (cytosol)
   Genes: 1040964_._3_._peg_._423

3. ATP:AMP phosphotransferase, EC 2.7.4.3
   ATP + AMP + H+ ⇌ 2 ADP  (cytosol)
   Genes: 1040964_._3_._peg_._2168

4. 2'-Deoxyguanosine 5'-triphosphate:oxydized-thioredoxin 2'-oxidoreductase, EC 1.17.4.2
   GTP + trdrd → H2O + dGTP + trdox  (cytosol)
   Genes: 1040964_._3_._peg_._21

5. dGTP triphosphohydrolase, EC 3.1.5.1
   H2O + dGTP ⇌ Deoxyguanosine + Triphosphate  (cytosol)
   Genes: 1040964_._3_._peg_._1945

6. ATP:deoxyguanosine 5'-phosphotransferase, EC 2.7.1.113
   ATP + Deoxyguanosine ⇌ ADP + H+ + dGMP  (cytosol)
   Genes: ((1040964_._3_._peg_._1458 or 1040964_._3_._peg_._74) and (1040964_._3_._peg_._1458 or 1040964_._3_._peg_._74)) or (1040964_._3_._peg_._1458 or 1040964_._3_._peg_._74)

7. ATP:(d)GMP phosphotransferase, EC 2.7.4.12, 2.7.4.8
   ATP + H+ + dGMP ⇌ ADP + dGDP  (cytosol)
   Genes: 1040964_._3_._peg_._488 or 1040964_._3_._peg_._488

8. Adenosine ribohydrolase, EC 3.2.2.1, 3.2.2.7, 3.2.2.8
   H2O + Adenosine ⇌ D-Ribose + Adenine  (cytosol)
   Genes: 1040964_._3_._peg_._1626 or 1040964_._3_._peg_._434

9. Xanthosine ribohydrolase, EC 3.2.2.1, 3.2.2.8
   H2O + Xanthosine ⇌ D-Ribose + XAN  (cytosol)
   Genes: 1040964_._3_._peg_._1626 or 1040964_._3_._peg_._434

10. Inosine ribohydrolase, EC 3.2.2.1, 3.2.2.2, 3.2.2.8
   H2O + Inosine ⇌ D-Ribose + HYXN  (cytosol)
   Genes: 1040964_._3_._peg_._1626 or 1040964_._3_._peg_._434

11. Guanosine ribohydrolase, EC 3.2.2.1, 3.2.2.8
   H2O + Guanosine ⇌ D-Ribose + Guanine  (cytosol)
   Genes: 1040964_._3_._peg_._1626 or 1040964_._3_._peg_._434

12. GMP:diphosphate 5-phospho-alpha-D-ribosyltransferase, EC 2.4.2.22, 2.4.2.7, 2.4.2.8
   PRPP + Guanine → PPi + H+ + GMP  (cytosol)
   Genes: 1040964_._3_._peg_._2090

13. inosine-5'-phosphate:NADP+ oxidoreductase (aminating), EC 1.6.6.8, 1.7.1.7
   NADPH + 2 H+ + GMP → NADP + NH3 + IMP  (cytosol)
   Genes: 1040964_._3_._peg_._42

14. IMP:L-aspartate ligase (GDP-forming), EC 6.3.4.4
   GTP + L-Aspartate + IMP → Phosphate + GDP + 2 H+ + Adenylosuccinate  (cytosol)
   Genes: 1040964_._3_._peg_._1490

15. N6-(1,2-dicarboxyethyl)AMP AMP-lyase (fumarate-forming), EC 4.3.2.2
   Adenylosuccinate ⇌ AMP + Fumarate  (cytosol)
   Genes: 1040964_._3_._peg_._77 or 1040964_._3_._peg_._77

16. 1-(5'-Phosphoribosyl)-5-amino-4-(N-succinocarboxamide)-imidazole AMP-lyase, EC 4.3.2.2
   SAICAR ⇌ H+ + Fumarate + AICAR  (cytosol)
   Genes: 1040964_._3_._peg_._77 or 1040964_._3_._peg_._77

17. 10-Formyltetrahydrofolate:5'-phosphoribosyl-5-amino-4-imidazolecarboxamide formyltransferase, EC 2.1.2.3
   10-Formyltetrahydrofolate + AICAR ⇌ Tetrahydrofolate + FAICAR  (cytosol)
   Genes: 1040964_._3_._peg_._88 and 1040964_._3_._peg_._88

18. 10-Formyltetrahydrofolate:5'-phosphoribosylglycinamide formyltransferase, EC 2.1.2.2
   10-Formyltetrahydrofolate + GAR ⇌ H+ + Tetrahydrofolate + N-Formyl-GAR  (cytosol)
   Genes: 1040964_._3_._peg_._87 or 1040964_._3_._peg_._87

19. 5'-Phosphoribosylformylglycinamide:L-glutamine amido-ligase (ADP-forming), EC 6.3.5.3
   H2O + ATP + L-Glutamine + N-Formyl-GAR → ADP + Phosphate + L-Glutamate + H+ + 5'-Phosphoribosylformylglycinamidine  (cytosol)
   Genes: 1040964_._3_._peg_._82 and 1040964_._3_._peg_._83 and 1040964_._3_._peg_._84

20. 2-(Formamido)-N1-(5-phosphoribosyl)acetamidine cyclo-ligase (ADP-forming), EC 6.3.3.1
   ATP + 5'-Phosphoribosylformylglycinamidine ⇌ ADP + Phosphate + H+ + AIR  (cytosol)
   Genes: 1040964_._3_._peg_._86 or 1040964_._3_._peg_._86

21. IMP 1,2-hydrolase (decyclizing), EC 2.1.2.3, 3.5.4.10
   H2O + IMP ⇌ FAICAR  (cytosol)
   Genes: 1040964_._3_._peg_._88 and 1040964_._3_._peg_._88

22. IMP:NAD+ oxidoreductase, EC 1.1.1.205
   H2O + NAD + IMP ⇌ NADH + H+ + XMP  (cytosol)
   Genes: 1040964_._3_._peg_._1059

23. ATP:GMP phosphotransferase, EC 2.7.4.8
   ATP + H+ + GMP ⇌ ADP + GDP  (cytosol)
   Genes: 1040964_._3_._peg_._488 or 1040964_._3_._peg_._488

24. IMP:diphosphate phospho-D-ribosyltransferase, EC 2.4.2.8
   PRPP + HYXN → PPi + H+ + IMP  (cytosol)
   Genes: 1040964_._3_._peg_._2090

25. XMP:pyrophosphate phosphoribosyltransferase, EC 2.4.2.22, 2.4.2.8
   PRPP + XAN → PPi + H+ + XMP  (cytosol)
   Genes: 1040964_._3_._peg_._2090 or 1040964_._3_._peg_._1918

26. AMP:diphosphate phospho-D-ribosyltransferase, EC 2.4.2.7, 2.4.2.8
   PRPP + Adenine → PPi + AMP + H+  (cytosol)
   Genes: 1040964_._3_._peg_._161

27. 5-phosphoribosylamine:diphosphate phospho-alpha-D-ribosyltransferase (glutamate-amidating), EC 2.4.2.14
   H2O + L-Glutamine + PRPP → PPi + L-Glutamate + H+ + 5-Phosphoribosylamine  (cytosol)
   Genes: 1040964_._3_._peg_._85 or 1040964_._3_._peg_._59

28. 5-Phospho-D-ribosylamine:glycine ligase (ADP-forming), EC 6.3.4.13
   ATP + Glycine + 5-Phosphoribosylamine → ADP + Phosphate + H+ + GAR  (cytosol)
   Genes: 1040964_._3_._peg_._89

29. 1-(5-Phosphoribosyl)-5-amino-4-carboxyimidazole:L-aspartate ligase (ADP-forming), EC 6.3.2.6
   ATP + L-Aspartate + 5'-Phosphoribosyl-4-carboxy-5-aminoimidazole → ADP + Phosphate + H+ + SAICAR  (cytosol)
   Genes: 1040964_._3_._peg_._81 or 1040964_._3_._peg_._86

30. ADPribose ribophosphohydrolase, EC 3.6.1.-, 3.6.1.13, 3.6.1.21
   H2O + ADPribose → AMP + 2 H+ + ribose-5-phosphate  (cytosol)
   Genes: 1040964_._3_._peg_._549

31. ATP:deoxyadenosine 5'-phosphotransferase, EC 2.7.1.76
   ATP + Deoxyadenosine ⇌ ADP + H+ + dAMP  (cytosol)
   Genes: (1040964_._3_._peg_._1458 or 1040964_._3_._peg_._74) and (1040964_._3_._peg_._1458 or 1040964_._3_._peg_._74)

32. ATP:dAMP phosphotransferase, EC 2.7.4.11, 2.7.4.3
   ATP + H+ + dAMP ⇌ ADP + dADP  (cytosol)
   Genes: 1040964_._3_._peg_._2168

33. 2'-Deoxyadenosine 5'-diphosphate:oxidized-thioredoxin 2'-oxidoreductase, EC 1.17.4.1
   ADP + trdrd → H2O + dADP + trdox  (cytosol)
   Genes: 1040964_._3_._peg_._1155 and 1040964_._3_._peg_._1156 and 1040964_._3_._peg_._1157

34. ATP:GTP 3'-diphosphotransferase, EC 2.7.6.5
   ATP + GTP ⇌ AMP + 2 H+ + Guanosine 5'-triphosphate,3'-diphosphate  (cytosol)
   Genes: 1040964_._3_._peg_._423 or 1040964_._3_._peg_._34

35. Urea amidohydrolase, EC 3.5.1.5
   H2O + 2 H+ + Urea → CO2 + 2 NH3  (cytosol)
   Genes: (1040964_._3_._peg_._810 and 1040964_._3_._peg_._811 and 1040964_._3_._peg_._812) or (1040964_._3_._peg_._814 and 1040964_._3_._peg_._815)

36. ATP:adenosine 5'-phosphotransferase, EC 2.7.1.20, 2.7.1.74
   ATP + Adenosine ⇌ ADP + AMP + H+  (cytosol)
   Genes: 1040964_._3_._peg_._130

37. 2'-Deoxyguanosine 5'-diphosphate:oxidized-thioredoxin 2'-oxidoreductase, EC 1.17.4.1
   GDP + trdrd → H2O + dGDP + trdox  (cytosol)
   Genes: 1040964_._3_._peg_._1155 and 1040964_._3_._peg_._1156 and 1040964_._3_._peg_._1157

38. 5-Hydroxyisourate amidohydrolase, EC 3.5.2.17
   H2O + 5-Hydroxyisourate → H+ + 5-Hydroxy-2-oxo-4-ureido-2,5-dihydro-1H-imidazole-5-carboxylate  (cytosol)
   Genes: 1040964_._3_._peg_._283

39. rxn04457
   5-Hydroxy-2-oxo-4-ureido-2,5-dihydro-1H-imidazole-5-carboxylate → CO2 + (R)-Allantoin  (cytosol)

40. 2'-Deoxyadenosine 5'-triphosphate:oxydized-thioredoxin 2'-oxidoreductase, EC 1.17.4.2
   ATP + trdrd → H2O + dATP + trdox  (cytosol)
   Genes: 1040964_._3_._peg_._21